Folate biosynthesis in Bacteroides salyersiae
Subsystem of 291644.0 (lanl/friendlyNets), a genome-scale metabolic model of Bacteroides salyersiae. It holds 14 reactions and 13 genes.
The model file names no subsystems; reactions are grouped by the subsystem or pathway that their identifiers have in BiGG, VMH, KEGG or MetaCyc, so a group may be only a fragment of its pathway.

reaction | equation | compartment | EC | gene rule | PMID
chorismate:L-glutamine aminotransferase | L-Glutamine + Chorismate <-> L-Glutamate + ADC | cytosol | 2.6.1.85 | WP_129648022.1 or WP_151872358.1 | -
7,8-dihydropteroate:L-glutamate ligase (ADP-forming) | ATP + L-Glutamate + Dihydropteroate -> ADP + Phosphate + H+ + Dihydrofolate | cytosol | 6.3.2.12, 6.3.2.17 | RB604_RS17355 and RB604_RS17355 | -
Tetrahydrofolate:L-glutamate gamma-ligase (ADP-forming) | ATP + L-Glutamate + Tetrahydrofolate -> THF-L-glutamate + ADP + Phosphate + H+ | cytosol | 6.3.2.17 | RB604_RS17355 | -
4-amino-4-deoxychorismate pyruvate-lyase | ADC -> Pyruvate + H+ + ABEE | cytosol | 4.1.3.38 | WP_005932006.1 | -
2-amino-4-hydroxy-6-hydroxymethyl-7,8-dihydropteridine-diphosphate:4-aminobenzoate 2-amino-4-hydroxydihydropteridine-6-methenyltransferase | ABEE + 2-Amino-4-hydroxy-6-hydroxymethyl-7-8-dihydropteridinediphosphate -> PPi + H+ + Dihydropteroate | cytosol | 2.5.1.15 | WP_264380713.1 or WP_264379611.1 or WP_264379693.1 | -
2-amino-4-hydroxy-6-hydroxymethyl-7,8-dihydropteridine:4-aminobenzoate 2-amino-4-hydroxydihydropteridine-6-methenyltransferase | ABEE + 6-hydroxymethyl dihydropterin <-> H2O + Dihydropteroate | cytosol | 2.5.1.15 | WP_264380713.1 or WP_264379611.1 or WP_264379693.1 | -
GTP 8,9-hydrolase | H2O + GTP -> Formamidopyrimidine nucleoside triphosphate | cytosol | 3.5.4.16 | folE | -
formamidopyrimidine nucleoside triphosphate amidohydrolase | Formamidopyrimidine nucleoside triphosphate + H2O <-> 2,5-Diaminopyrimidine nucleoside triphosphate + Formate + H+ | cytosol | 3.5.4.16 | folE | -
2,5-Diaminopyrimidine nucleoside triphosphate mutase | 2,5-Diaminopyrimidine nucleoside triphosphate <-> 2,5-Diamino-6-(5'-triphosphoryl-3',4'-trihydroxy-2'-oxopentyl)- amino-4-oxopyrimidine | cytosol | 3.5.4.16 | folE | -
2-Amino-4-hydroxy-6-(erythro-1,2,3-trihydroxypropyl) dihydropteridine triphosphate hydrolase | 2,5-Diamino-6-(5'-triphosphoryl-3',4'-trihydroxy-2'-oxopentyl)- amino-4-oxopyrimidine -> 7,8-Dihydroneopterin 3'-triphosphate + H2O | cytosol | 3.5.4.16 | WP_264379638.1 or folE | -
2-Amino-4-hydroxy-6-(erythro-1,2,3-trihydroxypropyl) dihydropteridine triphosphate phosphohydrolase (alkaline optimum) | 3 H2O + 7,8-Dihydroneopterin 3'-triphosphate -> 3 Phosphate + 3 H+ + Dihydroneopterin | cytosol | 3.1.3.1 | RB604_RS06410 or WP_005924975.1 | -
2-amino-4-hydroxy-6-(D-erythro-1,2,3-trihydroxypropyl)-7,8-dihydropteridine glycolaldehyde-lyase | Dihydroneopterin <-> Glycolaldehyde + 6-hydroxymethyl dihydropterin | cytosol | 4.1.2.25 | WP_021936657.1 | -
ATP:2-amino-4-hydroxy-6-hydroxymethyl-7,8-dihydropteridine 6'-pyrophosphotransferase | ATP + 6-hydroxymethyl dihydropterin -> AMP + H+ + 2-Amino-4-hydroxy-6-hydroxymethyl-7-8-dihydropteridinediphosphate | cytosol | 2.7.6.3 | WP_264380713.1 or WP_264379611.1 | -
7-aminomethyl-7-carbaguanine:NADP+ oxidoreductase | Base Q + 2 NADP <-> 7-Cyano-7-deazaguanine + 2 NADPH + 3 H+ | cytosol | 1.7.1.13 | queF | -